# Folate biosynthesis - Lactobacillus helveticus KLDS1.8701
KEGG pathway lhd00790
Organism: Lactobacillus helveticus KLDS1.8701 (Prokaryotes > Bacteria > Bacilli > Lactobacillus)
Projected from a reference pathway through KEGG orthologs, so not all of it need apply to this organism.
Class: Metabolism > Metabolism of cofactors and vitamins

[Tetrahydrofolate biosynthesis, GTP => THF (module M00126, complete in this genome)]
Step 1: GTP => Formamidopyrimidine nucleoside triphosphate. GTP + H2O <=> Formamidopyrimidine nucleoside triphosphate (R00428, EC 3.5.4.16). Catalysed by GTP cyclohydrolase IA: HUO_06155.
Step 2: Formamidopyrimidine nucleoside triphosphate => 2,5-Diaminopyrimidine nucleoside triphosphate. Formamidopyrimidine nucleoside triphosphate + H2O <=> 2,5-Diaminopyrimidine nucleoside triphosphate + Formate (R05046, EC 3.5.4.16). Catalysed by GTP cyclohydrolase IA: HUO_06155.
Step 3: 2,5-Diaminopyrimidine nucleoside triphosphate <=> 2,5-Diamino-6-(5'-triphosphoryl-3',4'-trihydroxy-2'-oxopentyl)-amino-4-oxopyrimidine (R05048, EC 3.5.4.16). Catalysed by GTP cyclohydrolase IA: HUO_06155.
Step 4: 2,5-Diamino-6-(5'-triphosphoryl-3',4'-trihydroxy-2'-oxopentyl)-amino-4-oxopyrimidine => 7,8-Dihydroneopterin 3'-triphosphate. 7,8-Dihydroneopterin 3'-triphosphate + H2O <=> 2,5-Diamino-6-(5'-triphosphoryl-3',4'-trihydroxy-2'-oxopentyl)-amino-4-oxopyrimidine (R04639, EC 3.5.4.16). Catalysed by GTP cyclohydrolase IA: HUO_06155.
Step 5: 7,8-Dihydroneopterin 3'-triphosphate => Dihydroneopterin phosphate. 7,8-Dihydroneopterin 3'-triphosphate + H2O <=> Dihydroneopterin phosphate + Diphosphate (R04638, EC 3.6.1.67). Catalysed by dihydroneopterin triphosphate pyrophosphohydrolase: HUO_06140.
Step 6: Dihydroneopterin phosphate => 7,8-Dihydroneopterin. Reaction R04621. No gene is listed for this step.
Step 7: 7,8-Dihydroneopterin => 6-(Hydroxymethyl)-7,8-dihydropterin. 7,8-Dihydroneopterin <=> Glycolaldehyde + 6-(Hydroxymethyl)-7,8-dihydropterin (R03504, EC 4.1.2.25). Catalysed by 7,8-dihydroneopterin aldolase/epimerase/oxygenase: HUO_06160.
Step 8: 6-(Hydroxymethyl)-7,8-dihydropterin => 6-Hydroxymethyl-7,8-dihydropterin diphosphate. ATP + 6-(Hydroxymethyl)-7,8-dihydropterin <=> AMP + 6-Hydroxymethyl-7,8-dihydropterin diphosphate (R03503, EC 2.7.6.3). Catalysed by 2-amino-4-hydroxy-6-hydroxymethyldihydropteridine diphosphokinase: HUO_06155.
Step 9: From the product of step 7: 6-(Hydroxymethyl)-7,8-dihydropterin => Dihydropteroate. 6-(Hydroxymethyl)-7,8-dihydropterin + 4-Aminobenzoate <=> Dihydropteroate + H2O (R03066, EC 2.5.1.15). Catalysed by dihydropteroate synthase: HUO_06145.
Step 10: From the product of step 8: 6-Hydroxymethyl-7,8-dihydropterin diphosphate => Dihydropteroate. 6-Hydroxymethyl-7,8-dihydropterin diphosphate + 4-Aminobenzoate <=> Diphosphate + Dihydropteroate (R03067, EC 2.5.1.15). Catalysed by dihydropteroate synthase: HUO_06145.
Step 11: Dihydropteroate => Dihydrofolate. ATP + Dihydropteroate + L-Glutamate <=> ADP + Orthophosphate + Dihydrofolate (R02237, EC 6.3.2.12, 6.3.2.17). Catalysed by dihydrofolate synthase / folylpolyglutamate synthase: HUO_07840, HUO_06150.
Step 12: Dihydrofolate <=> Tetrahydrofolate. Tetrahydrofolate + NAD+ <=> Dihydrofolate + NADH + H+ (R00936, EC 1.5.1.3). Catalysed by dihydrofolate reductase: HUO_07330. Alternatively: Tetrahydrofolate + NADP+ <=> Dihydrofolate + NADPH + H+ (R00939, EC 1.5.1.3). Catalysed by dihydrofolate reductase: HUO_07330.

[Further reactions]
* 7,8-Dihydroneopterin => 7,8-Dihydroxanthopterin. 7,8-Dihydroneopterin + Oxygen <=> 7,8-Dihydroxanthopterin + Formate + Glycolaldehyde (R11037, EC 1.13.11.81). Catalysed by 7,8-dihydroneopterin aldolase/epimerase/oxygenase: HUO_06160.
* 7,8-Dihydroneopterin <=> 7,8-Dihydromonapterin (R11073, EC 5.1.99.8). Catalysed by 7,8-dihydroneopterin aldolase/epimerase/oxygenase: HUO_06160.
* Dihydrofolate <=> Folate. Dihydrofolate + NAD+ <=> Folate + NADH + H+ (R02235, EC 1.5.1.3). Catalysed by dihydrofolate reductase: HUO_07330.
* Folate => Tetrahydrofolate. Tetrahydrofolate + 2 NAD+ <=> Folate + 2 NADH + 2 H+ (R00937, EC 1.5.1.3). Catalysed by dihydrofolate reductase: HUO_07330.
* Tetrahydrofolate <=> THF-L-glutamate. ATP + Tetrahydrofolate + L-Glutamate <=> ADP + Orthophosphate + THF-L-glutamate (R00942, EC 6.3.2.17). Catalysed by dihydrofolate synthase / folylpolyglutamate synthase: HUO_07840, HUO_06150.
* Folate => Tetrahydrofolate. Tetrahydrofolate + 2 NADP+ <=> Folate + 2 NADPH + 2 H+ (R00940, EC 1.5.1.3). Catalysed by dihydrofolate reductase: HUO_07330.
* Dihydrofolate <=> Folate. Dihydrofolate + NADP+ <=> Folate + NADPH + H+ (R02236, EC 1.5.1.3). Catalysed by dihydrofolate reductase: HUO_07330.
* 7,8-Dihydrobiopterin => Tetrahydrobiopterin. Tetrahydrobiopterin + NADP+ <=> 7,8-Dihydrobiopterin + NADPH + H+ (R11765, EC 1.5.1.3). Catalysed by dihydrofolate reductase: HUO_07330.
* THF-polyglutamate <=> THF-polyglutamate. ATP + THF-polyglutamate(n) + L-Glutamate <=> ADP + Orthophosphate + THF-polyglutamate(n+1) (R04241, EC 6.3.2.17). Catalysed by dihydrofolate synthase / folylpolyglutamate synthase: HUO_07840, HUO_06150.

[Modules complete in this genome]
* Tetrahydrofolate biosynthesis, GTP => THF (M00126)
